Pathway: Protein export - Methylophilus sp. DW102
KEGG pathway medz03060
Organism: Methylophilus sp. DW102 (Prokaryotes > Bacteria > Betaproteobacteria > Methylophilus)
The steps and any description are KEGG's general ones. This genome's genes are matched to them by orthology.
Only part of this genome's gene assignments is listed here.
Class: Genetic Information Processing > Folding, sorting and degradation

Genes
secA (MTDW_22710): preprotein translocase subunit SecA [K03070; EC 7.4.2.8]
secB (MTDW_21910): preprotein translocase subunit SecB [K03071]
secE (MTDW_24120): preprotein translocase subunit SecE [K03073]
secF (MTDW_22480): preprotein translocase subunit SecF [K03074]
secG (MTDW_18550): preprotein translocase subunit SecG [K03075]
secY (MTDW_23790): preprotein translocase subunit SecY [K03076]
lepB (MTDW_06500): signal peptidase I [K03100; EC 3.4.21.89]
lspA (MTDW_22120): signal peptidase II [K03101; EC 3.4.23.36]
ffh (MTDW_22390): signal recognition particle subunit SRP54 [K03106; EC 3.6.5.4]
ftsY (MTDW_20350): fused signal recognition particle receptor [K03110]
tatA (MTDW_24230): sec-independent protein translocase protein TatA [K03116]
tatB (MTDW_24220): sec-independent protein translocase protein TatB [K03117]
tatC (MTDW_24210): sec-independent protein translocase protein TatC [K03118]
yajC (MTDW_22460): preprotein translocase subunit YajC [K03210]
yidC (MTDW_28020): YidC/Oxa1 family membrane protein insertase [K03217]
